One subsystem of AGORA2 Staphylococcus aureus subsp aureus 21232, a genome-scale metabolic model of Staphylococcus aureus subsp aureus 21232, version 2.01: 24 reactions and 11 genes.

reaction | equation | compartment | EC | gene rule | PMID
Hydroxybenzoate octaprenyltransferase | 4-hydroxybenzoate + all-trans-Octaprenyl diphosphate → 3-Octaprenyl-4-hydroxybenzoate + Diphosphate | cytosol | 2.5.1.39 | - | -
Octaprenyl-hydroxybenzoate decarboxylase | 3-Octaprenyl-4-hydroxybenzoate + H+ → 2-Octaprenylphenol + CO2 | cytosol | 4.1.1.- | - | -
2-Octaprenylphenol hydroxylase (anaerobic) | 2-Octaprenylphenol + 2 ATP + 3 H2O + NAD+ → 2-Octaprenyl-6-hydroxyphenol + 2 ADP + 3 H+ + NADH + 2 phosphate | cytosol | - | - | -
2-octaprenyl-6-hydroxyphenol methylase | 2-Octaprenyl-6-hydroxyphenol + S-Adenosyl-L-methionine → 2-Octaprenyl-6-methoxyphenol + S-Adenosyl-L-homocysteine + H+ | cytosol | 2.1.1.222, 2.1.1.64 | - | -
2-octaprenyl-6-methoxyphenol hydroxylase (anaerobic) | 2-Octaprenyl-6-methoxyphenol + 2 ATP + 3 H2O + NAD+ → 2-Octaprenyl-6-methoxy-1,4-benzoquinol + 2 ADP + 3 H+ + NADH + 2 phosphate | cytosol | 1.14.13.- | - | -
2-Octaprenyl-6-methoxy-benzoquinol methylase | 2-Octaprenyl-6-methoxy-1,4-benzoquinol + S-Adenosyl-L-methionine → 2-Octaprenyl-3-methyl-6-methoxy- 1,4-benzoquinol + S-Adenosyl-L-homocysteine + H+ | cytosol | 2.1.1.201 | - | -
2-Octaprenyl-3-methyl-6-methoxy-1,4-benzoquinol hydroxylase (anaerobic) | 2-Octaprenyl-3-methyl-6-methoxy- 1,4-benzoquinol + 2 ATP + 3 H2O + NAD+ → 2-Octaprenyl-3-methyl-5-hydroxy-6-methoxy-1,4-benzoquinol + 2 ADP + 3 H+ + NADH + 2 phosphate | cytosol | 1.14.13.- | - | -
3-Dimethylubiquinonol 3-methyltransferase | 2-Octaprenyl-3-methyl-5-hydroxy-6-methoxy-1,4-benzoquinol + S-Adenosyl-L-methionine → S-Adenosyl-L-homocysteine + H+ + Ubiquinol-8 | cytosol | 2.1.1.64 | - | -
S-adenosylmethione,2-demthylmenaquinone methyltransferase (menaquinone 7) | S-Adenosyl-L-homocysteine + Menaquinol 7 + NADP+ → 2-Demethylmenaquinone 7 + S-Adenosyl-L-methionine + NADPH | cytosol | - | - | -
1,4-dihydroxy-2-naphthoate polyprenyltransferase | 2-Demethylmenaquinone 7 + CO2 + NADH + Diphosphate → 1,4-Dihydroxy-2-naphthoate + all-trans-Heptaprenyl diphosphate + NAD+ | cytosol | 2.5.1.74 | - | -
1,4-dihydroxy-2-naphthoate octaprenyltransferase | 1,4-Dihydroxy-2-naphthoate + all-trans-Octaprenyl diphosphate → 2-Demethylmenaquinone 8 + CO2 + H+ + Diphosphate | cytosol | - | 904737.3.601.peg | -
S-adenosylmethione:2-demthylmenaquinone methyltransferase (menaquinone 8) | 2-Demethylmenaquinone 8 + S-Adenosyl-L-methionine ⇌ S-Adenosyl-L-homocysteine + H+ + Menaquinone 8 | cytosol | - | 904737.3.1466.peg or 904737.3.2266.peg | -
1,4-dihydroxy-2-naphthoate octaprenyltransferase | 1,4-Dihydroxy-2-naphthoate + H+ + all-trans-Octaprenyl diphosphate → 2-Demethylmenaquinol 8 + CO2 + Diphosphate | cytosol | 2.5.1.74 | - | -
S-adenosylmethione:2-demthylmenaquinole methyltransferase (menaquinone 8) | 2-Demethylmenaquinol 8 + S-Adenosyl-L-methionine → S-Adenosyl-L-homocysteine + H+ + Menaquinol 8 | cytosol | 2.1.1.163 | - | -
2 succinyl 6 hydroxy 2 4 cyclohexadiene 1 carboxylate synthase | 2-Oxoglutarate + H+ + Isochorismate ⇌ 2-Succinyl-6-hydroxy-2,4-cyclohexadiene-1-carboxylate + CO2 + Pyruvate | cytosol | 4.2.99.20, 2.2.1.9 | - | -
O-succinylbenzoate-CoA synthase | 2-Succinyl-6-hydroxy-2,4-cyclohexadiene-1-carboxylate → H2O + o-Succinylbenzoate | cytosol | 4.2.1.- | SA21232_RS08030 | -
o-succinylbenzoate-CoA ligase | ATP + CoA + o-Succinylbenzoate → AMP + Diphosphate + O-Succinylbenzoyl-CoA | cytosol | 6.2.1.26 | 904737.3.811.peg | -
1,4-dihydroxy-2-naphthoyl-CoA synthase | H+ + O-Succinylbenzoyl-CoA → 1,4-Dihydroxy-2-naphthoyl-CoA + H2O | cytosol | - | SA21232_RS06995 | -
1,4-dihydroxy-2-naphthoyl-CoA hydrolase | 1,4-Dihydroxy-2-naphthoyl-CoA + H2O → CoA + 1,4-Dihydroxy-2-naphthoate + H+ | cytosol | - | 904737.3.698.peg | -
naphthoate synthase | O-Succinylbenzoyl-CoA → CoA + 1,4-Dihydroxy-2-naphthoate | cytosol | 4.1.3.36 | 904737.3.597.peg | -
4-hydroxybenzoate:pyruvate ligase, reversible | 4-hydroxybenzoate + Pyruvate ⇌ chorismate | cytosol | - | - | -
isochorismate synthase | chorismate ⇌ Isochorismate | cytosol | 5.4.99.6 | 904737.3.600.peg | -
2-succinyl-5-enolpyruvyl-6-hydroxy-3-cyclohexene-1-carboxylic-acid synthase | 2-Oxoglutarate + H+ + Isochorismate → 2-Succinyl-5-enolpyruvyl-6-hydroxy-3-cyclohexene-1-carboxylate + CO2 | cytosol | 2.2.1.9 | 904737.3.599.peg | -
2-succinyl-6-hydroxy-2,4-cyclohexadiene-1-carboxylate synthase | 2-Succinyl-5-enolpyruvyl-6-hydroxy-3-cyclohexene-1-carboxylate → 2-Succinyl-6-hydroxy-2,4-cyclohexadiene-1-carboxylate + Pyruvate | cytosol | 4.2.99.20 | 904737.3.598.peg | -

Genes: 904737.3.1466.peg, 904737.3.2266.peg, 904737.3.601.peg, SA21232_RS06995, 904737.3.600.peg, 904737.3.698.peg, 904737.3.597.peg, 904737.3.599.peg, 904737.3.598.peg, 904737.3.811.peg, SA21232_RS08030

Subsystem: Ubiquinone and other terpenoid-quinone biosynthesis